Genome-scale model of Yarrowia lipolytica W29 (yhong075-sketch/iyali26_gem): Terpenoid backbone biosynthesis
Organism: Yarrowia lipolytica
34 reactions and 9 genes.

1. cis-prenyltransferase step 01 (R217), EC 2.5.1.29, 2.5.1.-
   farnesyl diphosphate + isopentenyl diphosphate + 3 H+_p+1 → diphosphate + geranylgeranyl diphosphate  (lipid particle)
   Genes: YALI1_C26036g [YALI1C26036g] or YALI1_D21543g [YALI1D21543g]

2. cis-prenyltransferase step 02 (R218), EC 2.5.1.81, 2.5.1.-
   isopentenyl diphosphate + geranylgeranyl diphosphate → diphosphate + pentaprenyl diphosphate  (lipid particle)
   Genes: YALI1_C26036g [YALI1C26036g] or YALI1_D21543g [YALI1D21543g]

3. cis-prenyltransferase step 03 (R219), EC 2.5.1.-
   isopentenyl diphosphate + pentaprenyl diphosphate → diphosphate + hexaprenyl diphosphate  (lipid particle)
   Genes: YALI1_C26036g [YALI1C26036g] or YALI1_D21543g [YALI1D21543g]

4. cis-prenyltransferase step 04 (R220), EC 2.5.1.-
   isopentenyl diphosphate + hexaprenyl diphosphate → diphosphate + heptaprenyl diphosphate  (lipid particle)
   Genes: YALI1_C26036g [YALI1C26036g] or YALI1_D21543g [YALI1D21543g]

5. cis-prenyltransferase step 05 (R221), EC 2.5.1.-
   isopentenyl diphosphate + heptaprenyl diphosphate → diphosphate + octaprenyl diphosphate  (lipid particle)
   Genes: YALI1_C26036g [YALI1C26036g] or YALI1_D21543g [YALI1D21543g]

6. cis-prenyltransferase step 06 (R222), EC 2.5.1.85, 2.5.1.-
   isopentenyl diphosphate + octaprenyl diphosphate → diphosphate + nonaprenyl diphosphate  (lipid particle)
   Genes: YALI1_C26036g [YALI1C26036g] or YALI1_D21543g [YALI1D21543g]

7. cis-prenyltransferase step 07 (R223), EC 2.5.1.-
   isopentenyl diphosphate + nonaprenyl diphosphate → diphosphate + decaprenyl diphosphate  (lipid particle)
   Genes: YALI1_C26036g [YALI1C26036g] or YALI1_D21543g [YALI1D21543g]

8. cis-prenyltransferase step 08 (R224), EC 2.5.1.87, 2.5.1.-
   isopentenyl diphosphate + decaprenyl diphosphate → diphosphate + undecaprenyl diphosphate  (lipid particle)
   Genes: YALI1_C26036g [YALI1C26036g] or YALI1_D21543g [YALI1D21543g]

9. cis-prenyltransferase step 09 (R225), EC 2.5.1.87, 2.5.1.-
   isopentenyl diphosphate + undecaprenyl diphosphate → diphosphate + dodecaprenyl diphosphate  (lipid particle)
   Genes: YALI1_C26036g [YALI1C26036g] or YALI1_D21543g [YALI1D21543g]

10. cis-prenyltransferase step 10 (R226), EC 2.5.1.87, 2.5.1.-
   isopentenyl diphosphate + dodecaprenyl diphosphate → diphosphate + tridecaprenyl diphosphate  (lipid particle)
   Genes: YALI1_C26036g [YALI1C26036g] or YALI1_D21543g [YALI1D21543g]

11. cis-prenyltransferase step 11 (R227), EC 2.5.1.87, 2.5.1.-
   isopentenyl diphosphate + tridecaprenyl diphosphate → diphosphate + tetradecaprenyl diphosphate  (lipid particle)
   Genes: YALI1_C26036g [YALI1C26036g] or YALI1_D21543g [YALI1D21543g]

12. cis-prenyltransferase step 12 (R228), EC 2.5.1.87, 2.5.1.-
   isopentenyl diphosphate + tetradecaprenyl diphosphate → diphosphate + pentadecaprenyl diphosphate  (lipid particle)
   Genes: YALI1_C26036g [YALI1C26036g] or YALI1_D21543g [YALI1D21543g]

13. cis-prenyltransferase step 13 (R229), EC 2.5.1.87, 2.5.1.-
   isopentenyl diphosphate + pentadecaprenyl diphosphate → diphosphate + hexadecaprenyl diphosphate  (lipid particle)
   Genes: YALI1_C26036g [YALI1C26036g] or YALI1_D21543g [YALI1D21543g]

14. cis-prenyltransferase step 14 (R230), EC 2.5.1.87, 2.5.1.-
   isopentenyl diphosphate + hexadecaprenyl diphosphate ⇌ diphosphate + heptadecaprenyl diphosphate  (lipid particle)
   Genes: YALI1_C26036g [YALI1C26036g] or YALI1_D21543g [YALI1D21543g]

15. cis-prenyltransferase step 15 (R231), EC 2.5.1.87, 2.5.1.-
   isopentenyl diphosphate + heptadecaprenyl diphosphate ⇌ diphosphate + octadecaprenyl diphosphate  (lipid particle)
   Genes: YALI1_C26036g [YALI1C26036g] or YALI1_D21543g [YALI1D21543g]

16. cis-prenyltransferase step 16 (R232), EC 2.5.1.87, 2.5.1.-
   isopentenyl diphosphate + octadecaprenyl diphosphate → diphosphate + nonadecaprenyl diphosphate  (lipid particle)
   Genes: YALI1_C26036g [YALI1C26036g] or YALI1_D21543g [YALI1D21543g]

17. cis-prenyltransferase step 17 (R233), EC 2.5.1.87, 2.5.1.-
   isopentenyl diphosphate + nonadecaprenyl diphosphate → diphosphate + icosaprenyl diphosphate  (lipid particle)
   Genes: YALI1_C26036g [YALI1C26036g] or YALI1_D21543g [YALI1D21543g]

18. cis-prenyltransferase step 18 (R234), EC 2.5.1.87, 2.5.1.-
   isopentenyl diphosphate + icosaprenyl diphosphate → diphosphate + henicosaprenyl diphosphate  (lipid particle)
   Genes: YALI1_C26036g [YALI1C26036g] or YALI1_D21543g [YALI1D21543g]

19. cis-prenyltransferase step 19 (R235), EC 2.5.1.87, 2.5.1.-
   isopentenyl diphosphate + henicosaprenyl diphosphate → diphosphate + docosaprenyl diphosphate  (lipid particle)
   Genes: YALI1_C26036g [YALI1C26036g] or YALI1_D21543g [YALI1D21543g]

20. dimethylallyltranstransferase (R282), EC 2.5.1.1, 2.5.1.10
   isopentenyl diphosphate + prenyl diphosphate + 3 H+_p+1 → diphosphate + geranyl diphosphate  (cytoplasm)
   Genes: YALI1_E06759g [YALI1E06759g]

21. geranyltranstransferase (R322), EC 2.5.1.10, 2.5.1.1
   isopentenyl diphosphate + geranyl diphosphate → diphosphate + farnesyl diphosphate + 3 H+_p+1  (cytoplasm)
   Genes: YALI1_E06759g [YALI1E06759g]

22. farnesyltranstransferase (R295), EC 2.5.1.29
   isopentenyl diphosphate + farnesyl diphosphate + 3 H+_p+1 → diphosphate + geranylgeranyl diphosphate  (cytoplasm)
   Genes: YALI1_D21022g [YALI1D21022g]

23. geranylgeranyltranstransferase (R321), EC 2.5.1.-, 2.5.1.81
   isopentenyl diphosphate + geranylgeranyl diphosphate → diphosphate + pentaprenyl diphosphate  (cytoplasm)

24. hydroxymethylglutaryl CoA reductase (R410), EC 1.1.1.34
   2 H+_p+1 + 2 NADPH + 3-hydroxy-3-methylglutaryl-CoA → 2 NADP(+)_C21H28N7O17P3 + CoA + (R)-mevalonate  (cytoplasm)
   Genes: YALI1_E05731g [YALI1E05731g]

25. mevalonate kinase (atp) (R553), EC 2.7.1.36
   ATP + (R)-mevalonate → ADP + (R)-5-phosphomevalonic acid  (cytoplasm)
   Genes: YALI1_B21004g [YALI1B21004g]

26. phosphomevalonate kinase (R646), EC 2.7.4.2
   ATP + (R)-5-phosphomevalonic acid → ADP + (R)-5-diphosphomevalonic acid  (cytoplasm)
   Genes: COBRAProtein569 [YALI1E07506g]

27. mevalonate pyrophoshate decarboxylase (R557), EC 4.1.1.33
   ATP + (R)-5-diphosphomevalonic acid → phosphate + CO2 + ADP + isopentenyl diphosphate  (cytoplasm)
   Genes: YALI1_F08363g [YALI1F08363g]

28. isopentenyl-diphosphate D-isomerase (R495), EC 5.3.3.2
   isopentenyl diphosphate ⇌ prenyl diphosphate + 3 H+_p+1  (cytoplasm)
   Genes: YALI1_F06018g [YALI1F06018g]

29. (2E,6E)-farnesyl-diphosphate:isopentenyl-diphosphate cistransferase (adding 10-55 isopentenyl units) (R2180), EC 2.5.1.-
   2 H+_p+1 + isopentenyl diphosphate + trans,trans-Farnesyl diphosphate → diphosphate + Dehydrodolichol diphosphate  (cytoplasm)
   Genes: YALI1_C26036g [YALI1C26036g] or YALI1_D21543g [YALI1D21543g]

30. NO NAME (R2178)
   6.5 oxygen + Dehydrodolichol diphosphate → 3 H2O + 5 CO2 + Dolichyl diphosphate  (cytoplasm)

31. Geranyl-diphosphate:isopentenyl-diphosphate geranyltrans-transferase (R2179), EC 2.5.1.1, 2.5.1.10
   isopentenyl diphosphate + geranyl diphosphate → diphosphate + trans,trans-Farnesyl diphosphate  (cytoplasm)
   Genes: YALI1_D21022g [YALI1D21022g] or YALI1_E06759g [YALI1E06759g]

32. mevalonate kinase (ctp) (R554), EC 2.7.1.36
   CTP + (R)-mevalonate → CDP + (R)-5-phosphomevalonic acid  (cytoplasm)
   Genes: YALI1_B21004g [YALI1B21004g]

33. mevalonate kinase (gtp) (R555), EC 2.7.1.36
   GTP + (R)-mevalonate → GDP + (R)-5-phosphomevalonic acid  (cytoplasm)
   Genes: YALI1_B21004g [YALI1B21004g]

34. mevalonate kinase (UTP) (R556), EC 2.7.1.36
   UTP + (R)-mevalonate → UDP + (R)-5-phosphomevalonic acid  (cytoplasm)
   Genes: YALI1_B21004g [YALI1B21004g]

Genes: YALI1_C26036g, YALI1_D21543g, YALI1_E06759g, YALI1_D21022g, YALI1_E05731g, YALI1_F06018g, YALI1_B21004g, YALI1_F08363g, COBRAProtein569